One subsystem of Path2Models BMID000000141940, a genome-scale metabolic model of Clostridium botulinum A str. ATCC 3502: 45 reactions and 67 genes.
The model assigns no subsystems; reactions are grouped by the KEGG pathway of their KEGG reaction, so a group may be only a fragment of its pathway. Arrows are two-way because the pipeline did not curate directions.

1. D-fructose-1,6-bisphosphate D-glyceraldehyde-3-phosphate-lyase (glycerone-phosphate-forming), EC 4.1.2.13
   D-fructofuranose 1,6-bisphosphate(4-) ⇌ D-glyceraldehyde 3-phosphate + glycerone phosphate  (intracellular)
   Genes: fba [CBO0193] or MetaCyc_GJ72_240_MONOMER

2. D-glyceraldehyde-3-phosphate:NAD+ oxidoreductase (phosphorylating), EC 1.2.1.12, 1.2.1.13, 1.2.1.59
   H(+) + NADH(2-) + 3-phosphonato-D-glyceroyl phosphate(4-) ⇌ D-glyceraldehyde 3-phosphate + NAD(+) + phosphate  (intracellular)
   Genes: gap [CBO0226] or gap [CBO1095] or MetaCyc_GJ72_275_MONOMER or MetaCyc_GJ72_1163_MONOMER

3. D-glyceraldehyde-3-phosphate aldose-ketose-isomerase, EC 5.3.1.1
   glycerone phosphate ⇌ D-glyceraldehyde 3-phosphate  (intracellular)
   Genes: tpiA [CBO0228] or MetaCyc_GJ72_277_MONOMER

4. D-glyceraldehyde 3-phosphate:NADP+ oxidoreductase, EC 1.2.1.9
   H2O + NADP(+) + D-glyceraldehyde 3-phosphate ⇌ 2 H(+) + 3-phospho-D-glycerate + NADPH  (intracellular)
   Genes: CBO_RS06300 [CBO1253] or CBO_RS09505 [CBO1935] or MetaCyc_GJ72_1323_MONOMER

5. 2-Phospho-D-glycerate 2,3-phosphomutase, EC 5.4.2.1, 5.4.2.4
   3-phospho-D-glycerate ⇌ 2-phospho-D-glycerate  (intracellular)
   Genes: gpmI [CBO0229] or MetaCyc_GJ72_824_MONOMER or MetaCyc_GJ72_278_MONOMER

6. 2-phospho-D-glycerate hydro-lyase (phosphoenolpyruvate-forming), EC 4.2.1.11
   H2O + phosphoenolpyruvate ⇌ 2-phospho-D-glycerate  (intracellular)
   Genes: eno [CBO0230] or MetaCyc_GJ72_279_MONOMER

7. ATP:3-phospho-D-glycerate 1-phosphotransferase, EC 2.7.2.3
   3-phosphonato-D-glyceroyl phosphate(4-) + ADP ⇌ 3-phospho-D-glycerate + ATP  (intracellular)
   Genes: CBO_RS01310 [CBO0227] or MetaCyc_GJ72_276_MONOMER

8. D-glyceraldehyde-3-phosphate:ferredoxin oxidoreductase, EC 1.2.7.5, 1.2.7.6
   2 H(+) + 3-phospho-D-glycerate + 2 reduced ferredoxin ⇌ 2 oxidized ferredoxin + H2O + D-glyceraldehyde 3-phosphate  (intracellular)
   Genes: CBO_RS09505 [CBO1935] or CBO_RS06300 [CBO1253]

9. D-glyceraldehyde-3-phosphate:NADP+ oxidoreductase (phosphorylating), EC 1.2.1.13, 1.2.1.59
   H(+) + 3-phosphonato-D-glyceroyl phosphate(4-) + NADPH ⇌ NADP(+) + D-glyceraldehyde 3-phosphate + phosphate  (intracellular)
   Genes: gap [CBO0226] or gap [CBO1095]

10. Acetaldehyde:NADP+ oxidoreductase, EC 1.2.1.3, 1.2.1.4, 1.2.1.5
   H2O + NADP(+) + acetaldehyde ⇌ 2 H(+) + acetate + NADPH  (intracellular)
   Genes: CBO_RS05595 [CBO1099] or MetaCyc_GJ72_2171_MONOMER

11. Acetaldehyde:NAD+ oxidoreductase, EC 1.17.1.4, 1.2.1.18, 1.2.1.19, 1.2.1.21, 1.2.1.22, 1.2.1.24, 1.2.1.28, 1.2.1.3, 1.2.1.31, 1.2.1.32, 1.2.1.36, 1.2.1.39, 1.2.1.41, 1.2.1.46, 1.2.1.47, 1.2.1.48, 1.2.1.5, 1.2.1.69, 1.2.1.8, 1.5.1.12
   H2O + acetaldehyde + NAD(+) ⇌ 2 H(+) + NADH(2-) + acetate  (intracellular)
   Genes: CBO_RS05595 [CBO1099] or MetaCyc_GJ72_2171_MONOMER or MetaCyc_GJ72_2182_MONOMER

12. Acetate:CoA ligase (ADP-forming), EC 6.2.1.13
   CoA + acetate + ATP ⇌ acetyl-CoA(4-) + ADP + phosphate  (intracellular)
   Genes: MetaCyc_GJ72_1397_MONOMER

13. acetyl-CoA:enzyme N6-(dihydrolipoyl)lysine S-acetyltransferase, EC 2.3.1.12
   dihydrolipoylprotein + acetyl-CoA(4-) ⇌ CoA + [Dihydrolipoyllysine-residue acetyltransferase] S-acetyldihydrolipoyllysine  (intracellular)
   Genes: CBO_RS08065 [CBO1633] or lpdA [CBO0700] or pdhA [CBO1630] or CBO_RS08055 [CBO1631] or lpdA [CBO1634]

14. R03270, EC 1.2.4.1
   H(+) + [Dihydrolipoyllysine-residue acetyltransferase] S-acetyldihydrolipoyllysine + Thiamine diphosphate ⇌ 2-Hydroxyethyl-ThPP + Enzyme N6-(lipoyl)lysine  (intracellular)
   Genes: pdhA [CBO1630] or CBO_RS08055 [CBO1631] or lpdA [CBO0700] or CBO_RS08065 [CBO1633] or lpdA [CBO1634]

15. pyruvate:thiamin diphosphate acetaldehydetransferase (decarboxylating), EC 1.2.4.1, 2.2.1.6, 4.1.1.1
   H(+) + H(+) + pyruvate + Thiamine diphosphate ⇌ CO(2) + 2-Hydroxyethyl-ThPP  (intracellular)
   Genes: pdhA [CBO1630] or CBO_RS08055 [CBO1631] or lpdA [CBO0700] or CBO_RS08065 [CBO1633] or lpdA [CBO1634]

16. pyruvate:ferredoxin 2-oxidoreductase (CoA-acetylating), EC 1.2.7.-, 1.2.7.1
   H(+) + CO(2) + reduced ferredoxin + acetyl-CoA(4-) ⇌ CoA + oxidized ferredoxin + pyruvate  (intracellular)
   Genes: nifJ [CBO1192] or nifJ [CBO2760] or lpdA [CBO0700] or pdhA [CBO1630] or CBO_RS08055 [CBO1631] or CBO_RS08065 [CBO1633] or lpdA [CBO1634] or cutC [CBO2118] or hypD [CBO3183] or pflB [CBO3216] or MetaCyc_GJ72_3553_MONOMER

17. (S)-Lactate:NAD+ oxidoreductase, EC 1.1.1.27
   H(+) + NADH(2-) + pyruvate ⇌ (S)-lactate + NAD(+)  (intracellular)
   Genes: CBO_RS07540 [CBO1519] or MetaCyc_GJ72_1579_MONOMER

18. ethanol:NAD+ oxidoreductase, EC 1.1.1.1, 1.1.1.6, 1.1.1.71, 1.1.1.78
   H(+) + NADH(2-) + acetaldehyde ⇌ ethanol + NAD(+)  (intracellular)
   Genes: adhE [CBO0345]

19. Ethanol:NADP+ oxidoreductase, EC 1.1.1.1, 1.1.1.184, 1.1.1.191, 1.1.1.2, 1.1.1.21, 1.1.1.215, 1.1.1.263, 1.1.1.265, 1.1.1.283, 1.1.1.71, 1.1.1.72, 1.1.1.79, 1.1.1.91
   H(+) + NADPH + acetaldehyde ⇌ ethanol + NADP(+)  (intracellular)
   Genes: adhE [CBO0345]

20. ethanol:cytochrome c oxidoreductase, EC 1.1.2.8
   2 H(+) + 2 ferrocytochrome c + acetaldehyde ⇌ 2 ferricytochrome c + ethanol  (intracellular)
   Genes: adhE [CBO0345]

21. ethanol:cytochrome c oxidoreductase, EC 1.1.2.7
   2 H(+) + 2 a reduced cytochrome cL + acetaldehyde ⇌ ethanol + 2 Cytochrome cL  (intracellular)
   Genes: adhE [CBO0345]

22. enzyme N6-(dihydrolipoyl)lysine:NAD+ oxidoreductase, EC 1.8.1.4
   H(+) + NADH(2-) + Enzyme N6-(lipoyl)lysine ⇌ dihydrolipoylprotein + NAD(+)  (intracellular)
   Genes: lpdA [CBO0700] or lpdA [CBO1634] or CBO_RS16925 [CBO3421] or CBO_RS16930 [CBO3422] or CBO_RS16935 [CBO3423] or CBO_RS16940 [CBO3424] or pdhA [CBO1630] or CBO_RS08055 [CBO1631] or CBO_RS08065 [CBO1633]

23. ATP:pyruvate 2-O-phosphotransferase, EC 2.7.1.40
   pyruvate + ATP ⇌ H(+) + ADP + phosphoenolpyruvate  (intracellular)
   Genes: pyk [CBO3372] or CBO_RS12650 [CBO2582] or MetaCyc_GJ72_3500_MONOMER

24. ATP:oxaloacetate carboxy-lyase (transphosphorylating;phosphoenolpyruvate-forming), EC 4.1.1.49
   CO(2) + ADP + phosphoenolpyruvate ⇌ ATP + oxaloacetate  (intracellular)

25. Acetate:CoA ligase (AMP-forming), EC 6.2.1.1
   diphosphate(3-) + AMP + acetyl-CoA(4-) ⇌ CoA + acetate + ATP  (intracellular)
   Genes: MetaCyc_GJ72_1397_MONOMER

26. ATP:D-fructose-6-phosphate 1-phosphotransferase, EC 2.7.1.11
   H(+) + D-fructofuranose 1,6-bisphosphate(4-) + ADP ⇌ ATP + beta-D-fructofuranose 6-phosphate(2-)  (intracellular)
   Genes: pfkB [CBO1992] or pfkA [CBO3373] or CBO_RS02765 [CBO0516] or glpX [CBO2616] or MetaCyc_GJ72_3501_MONOMER

27. D-Fructose-1,6-bisphosphate 1-phosphohydrolase, EC 3.1.3.11
   H2O + D-fructofuranose 1,6-bisphosphate(4-) ⇌ beta-D-fructofuranose 6-phosphate(2-) + phosphate  (intracellular)
   Genes: CBO_RS02765 [CBO0516] or glpX [CBO2616] or pfkB [CBO1992] or pfkA [CBO3373] or MetaCyc_GJ72_579_MONOMER or MetaCyc_GJ72_2699_MONOMER

28. alpha-D-Glucose 6-phosphate ketol-isomerase, EC 5.3.1.9
   beta-D-fructofuranose 6-phosphate(2-) ⇌ alpha-D-glucose 6-phosphate(2-)  (intracellular)
   Genes: CBO_RS16215 [CBO3278] or MetaCyc_GJ72_3402_MONOMER

29. Protein-N(pai)-phosphohistidine:sugar N(pai)-phosphotransferase, EC 2.7.1.69
   2 H(+) + alpha-D-glucose 6-phosphate(2-) + Protein histidine ⇌ D-glucopyranose + Protein N(pi)-phospho-L-histidine  (intracellular)
   Genes: CBO_RS01515 [CBO0268] or CBO_RS01530 [CBO0271] or CBO_RS01570 [CBO0279] or CBO_RS01615 [CBO0288] or CBO_RS01625 [CBO0290] or CBO_RS07935 [CBO1605] or CBO_RS13505 [CBO2754]

30. Protein-N(pai)-phosphohistidine:sugar N(pai)-phosphotransferase, EC 2.7.1.69
   2 H(+) + arbutin 6-phosphate + Protein histidine ⇌ hydroquinone O-beta-D-glucopyranoside + Protein N(pi)-phospho-L-histidine  (intracellular)
   Genes: CBO_RS01530 [CBO0271] or CBO_RS01560 [CBO0277] or CBO_RS01570 [CBO0279] or CBO_RS01625 [CBO0290] or CBO_RS13505 [CBO2754]

31. Protein-N(pai)-phosphohistidine:sugar N(pai)-phosphotransferase, EC 2.7.1.69
   2 H(+) + salicin-6-phosphate + Protein histidine ⇌ salicin + Protein N(pi)-phospho-L-histidine  (intracellular)
   Genes: CBO_RS01530 [CBO0271] or CBO_RS01570 [CBO0279] or CBO_RS01625 [CBO0290] or CBO_RS13505 [CBO2754]

32. alpha-D-Glucose 1-phosphate 1,6-phosphomutase, EC 5.4.2.10, 5.4.2.2, 5.4.2.5, 5.4.2.6, 5.4.2.8
   alpha-D-glucose 6-phosphate(2-) ⇌ alpha-D-glucose 1-phosphate(2-)  (intracellular)
   Genes: CBO_RS15285 [CBO3114] or MetaCyc_GJ72_3778_MONOMER or MetaCyc_GJ72_3214_MONOMER

33. alpha-D-Glucose 6-phosphate ketol-isomerase, EC 5.1.3.15, 5.3.1.9
   alpha-D-glucose 6-phosphate(2-) ⇌ beta-D-glucose 6-phosphate(2-)  (intracellular)
   Genes: CBO_RS16215 [CBO3278]

34. D-glucose-6-phosphate aldose-ketose-isomerase, EC 5.3.1.9
   beta-D-fructofuranose 6-phosphate(2-) ⇌ beta-D-glucose 6-phosphate(2-)  (intracellular)
   Genes: CBO_RS16215 [CBO3278] or MetaCyc_GJ72_3402_MONOMER

35. ATP:beta-D-glucose 6-phosphotransferase, EC 2.7.1.1, 2.7.1.2
   H(+) + beta-D-glucose 6-phosphate(2-) + ADP ⇌ beta-D-glucose + ATP  (intracellular)
   Genes: CBO_RS07925 [CBO1602] or MetaCyc_GJ72_1659_MONOMER

36. Polyphosphate:D-glucose 6-phosphotransferase, EC 2.7.1.63
   beta-D-glucose + an oligophosphate ⇌ an oligophosphate + beta-D-glucose 6-phosphate(2-)  (intracellular)
   Genes: CBO_RS07925 [CBO1602]

37. Polyphosphate:D-glucose 6-phosphotransferase, EC 2.7.1.63
   an oligophosphate + alpha-D-glucose ⇌ an oligophosphate + alpha-D-glucose 6-phosphate(2-)  (intracellular)
   Genes: CBO_RS07925 [CBO1602]

38. ATP:alpha-D-glucose 6-phosphotransferase, EC 2.7.1.1, 2.7.1.2
   H(+) + alpha-D-glucose 6-phosphate(2-) + ADP ⇌ ATP + alpha-D-glucose  (intracellular)
   Genes: CBO_RS07925 [CBO1602]

39. alpha-D-Glucose 6-phosphate phosphohydrolase, EC 3.1.3.9
   H2O + alpha-D-glucose 6-phosphate(2-) ⇌ phosphate + alpha-D-glucose  (intracellular)
   Genes: CBO_RS07925 [CBO1602]

40. ADP:D-glucose 6-phosphotransferase, EC 2.7.1.147
   H(+) + AMP + alpha-D-glucose 6-phosphate(2-) ⇌ ADP + alpha-D-glucose  (intracellular)
   Genes: CBO_RS07925 [CBO1602]

41. D-glucose 1-epimerase, EC 5.1.3.3
   beta-D-glucose ⇌ alpha-D-glucose  (intracellular)

42. Arbutin 6-phosphate glucohydrolase, EC 3.2.1.86
   H2O + arbutin 6-phosphate ⇌ hydroquinone + beta-D-glucose 6-phosphate(2-)  (intracellular)
   Genes: CBO_RS04540 [CBO0882] or CBO_RS06060 [CBO1202] or CBO_RS16620 [CBO3360] or MetaCyc_GJ72_947_MONOMER or MetaCyc_GJ72_3488_MONOMER

43. Salicin 6-phosphate glucohydrolase, EC 3.2.1.86
   H2O + salicin-6-phosphate ⇌ salicyl alcohol + beta-D-glucose 6-phosphate(2-)  (intracellular)
   Genes: CBO_RS04540 [CBO0882] or CBO_RS06060 [CBO1202] or CBO_RS16620 [CBO3360] or MetaCyc_GJ72_947_MONOMER or MetaCyc_GJ72_3488_MONOMER

44. ADP:D-glucose 6-phosphotransferase, EC 2.7.1.147
   H(+) + AMP + beta-D-glucose 6-phosphate(2-) ⇌ beta-D-glucose + ADP  (intracellular)
   Genes: CBO_RS07925 [CBO1602]

45. ADP:D-fructose-6-phosphate 1-phosphotransferase, EC 2.7.1.146
   H(+) + AMP + D-fructofuranose 1,6-bisphosphate(4-) ⇌ ADP + beta-D-fructofuranose 6-phosphate(2-)  (intracellular)
   Genes: CBO_RS02765 [CBO0516] or pfkB [CBO1992] or glpX [CBO2616] or pfkA [CBO3373]

Subsystem: Glycolysis / Gluconeogenesis